One subsystem of AGORA2 Escherichia coli O104 H4 str 11 4632 C1, a genome-scale metabolic model of Escherichia coli O104 H4 str 11 4632 C1, version 2.01: 13 reactions and 11 genes.

1. ATP:Pantothenate 4-Phosphotransferase, EC 2.7.1.33
   ATP + pantetheine ⇌ ADP + H+ + Pantetheine 4-phosphate  (cytosol)
   Genes: 1068617.3.1192_7.peg

2. Phosphopantetheine Adenylyltransferase (Ec 2.7.7.3)
   ATP + H+ + Pantetheine 4-phosphate → Dephospho-CoA + Diphosphate  (cytosol)
   Genes: 1068617.3.782_15.peg

3. Dephospho Coenzyme A Kinase, EC 2.7.1.24
   ATP + Dephospho-CoA → ADP + CoA + H+  (cytosol)
   Genes: 1068617.3.1788_12.peg

4. 2 dehydropantoate formaldehyde lyase 3 methyl 2 oxobutanoate forming
   2-Dehydropantoate ⇌ 3-methyl-2-oxobutanoate + formaldehyde  (cytosol)
   Genes: EUKG_RS19290

5. 3-methyl-2-oxobutanoate hydroxymethyltransferase, EC 2.1.2.11
   3-methyl-2-oxobutanoate + H2O + 5,10-Methylenetetrahydrofolate → 2-Dehydropantoate + 5,6,7,8-Tetrahydrofolate  (cytosol)
   Genes: 1068617.3.1819.peg

6. 2-dehydropantoate 2-reductase, EC 1.1.1.169
   2-Dehydropantoate + H+ + NADPH → NADP+ + (R)-Pantoate  (cytosol)
   Genes: 1068617.3.2137.peg

7. pantothenate synthase, EC 6.3.2.1
   beta-alanine + ATP + (R)-Pantoate → AMP + H+ + (R)-Pantothenate + Diphosphate  (cytosol)
   Genes: 1068617.3.1818.peg

8. Pantothenate Kinase, EC 2.7.1.33
   ATP + (R)-Pantothenate → D-4-Phosphopantothenate + ADP + H+  (cytosol)
   Genes: 1068617.3.1192_7.peg

9. Phosphopantothenate-Cysteine Ligase, EC 6.3.2.-, 6.3.2.5
   D-4-Phosphopantothenate + ATP + L-cysteine → N-((R)-4-Phosphopantothenoyl)-L-cysteine + AMP + H+ + Diphosphate  (cytosol)
   Genes: EUKG_RS21410

10. Phosphopantothenoylcysteine Decarboxylase, EC 4.1.1.36
   N-((R)-4-Phosphopantothenoyl)-L-cysteine + H+ → CO2 + Pantetheine 4-phosphate  (cytosol)
   Genes: 1068617.3.787.peg

11. (R)-4-Phosphopantothenate:L-Cysteine Ligase Ec:6.3.2.5
   D-4-Phosphopantothenate + CTP + L-cysteine → N-((R)-4-Phosphopantothenoyl)-L-cysteine + CMP + H+ + Diphosphate  (cytosol)
   Genes: 1068617.3.787.peg

12. acyl-carrier protein synthase, EC 2.7.8.7
   apoprotein + CoA → acyl carrier protein + H+ + adenosine 3,5-bismonophosphate(4-)  (cytosol)
   Genes: EUKG_RS02765

13. [acyl-carrier-protein] phosphodiesterase, EC 3.1.4.14
   acyl carrier protein + H2O → apoprotein + H+ + Pantetheine 4-phosphate  (cytosol)
   Genes: EUKG_RS15180

Genes: EUKG_RS19290, EUKG_RS02765, EUKG_RS15180, 1068617.3.1788_12.peg, 1068617.3.2137.peg, 1068617.3.1819.peg, 1068617.3.1818.peg, 1068617.3.1192_7.peg, 1068617.3.787.peg, EUKG_RS21410, 1068617.3.782_15.peg

Subsystem: CoA synthesis